One carbon pool by folate in Methylobacterium extorquens (strain DSM 5838 / DM4)
Subsystem of Path2Models BMID000000140654, a genome-scale metabolic model of Methylobacterium extorquens (strain DSM 5838 / DM4). It holds 26 reactions and 24 genes.
The model assigns no subsystems; reactions are grouped by the KEGG pathway of their KEGG reaction, so a group may be only a fragment of its pathway. Arrows are two-way because the pipeline did not curate directions.

reaction | equation | compartment | EC | gene rule | PMID
5,10-Methylenetetrahydrofolate:dUMP C-methyltransferase | (6R)-5,10-methylenetetrahydrofolate + dUMP ⇌ dTMP + dihydrofolate(2-) | intracellular | 2.1.1.45 | METD_RS15340 [METDI3419] or MetaCyc_GJA1_3349_MONOMER | -
5,6,7,8-tetrahydrofolate:NAD+ oxidoreductase | H(+) + NADH(2-) + dihydrofolate(2-) ⇌ (6S)-5,6,7,8-tetrahydrofolate + NAD(+) | intracellular | 1.5.1.3 | METD_RS15335 [METDI3418] or METD_RS22365 [METDI4922] | -
dihydrofolate:NAD+ oxidoreductase | H(+) + NADH(2-) + folate ⇌ dihydrofolate(2-) + NAD(+) | intracellular | 1.5.1.3 | METD_RS15335 [METDI3418] or METD_RS22365 [METDI4922] | -
5,6,7,8-tetrahydrofolate:NADP+ oxidoreductase | H(+) + dihydrofolate(2-) + NADPH ⇌ NADP(+) + (6S)-5,6,7,8-tetrahydrofolate | intracellular | 1.5.1.3 | METD_RS15335 [METDI3418] or METD_RS22365 [METDI4922] or MetaCyc_GJA1_3348_MONOMER | -
dihydrofolate:NADP+ oxidoreductase | H(+) + NADPH + folate ⇌ dihydrofolate(2-) + NADP(+) | intracellular | 1.5.1.3 | METD_RS15335 [METDI3418] or METD_RS22365 [METDI4922] | -
5-methyltetrahydrofolate:NADP+ oxidoreductase | H(+) + (6R)-5,10-methylenetetrahydrofolate + NADPH ⇌ 5-methyltetrahydrofolate(2-) + NADP(+) | intracellular | 1.5.1.20, 1.7.99.5 | metF [METDI2266] | -
5-Methyltetrahydrofolate:L-homocysteine S-methyltransferase | L-methionine zwitterion + (6S)-5,6,7,8-tetrahydrofolate ⇌ homocysteine zwitterion + 5-methyltetrahydrofolate(2-) | intracellular | 2.1.1.13, 2.1.1.14 | metH [METDI2267] or MetaCyc_GJA1_2214_MONOMER | -
5-methyltetrahydrofolate:NAD+ oxidoreductase | H(+) + NADH(2-) + (6R)-5,10-methylenetetrahydrofolate ⇌ 5-methyltetrahydrofolate(2-) + NAD(+) | intracellular | 1.5.1.20 | metF [METDI2266] or MetaCyc_GJA1_2213_MONOMER | -
5-methyltetrahydrofolate:ferredoxin oxidoreductase | 2 H(+) + 2 reduced ferredoxin + (6R)-5,10-methylenetetrahydrofolate ⇌ 2 oxidized ferredoxin + 5-methyltetrahydrofolate(2-) | intracellular | 1.5.7.1 | metF [METDI2266] | -
Trimethylsulfonium:tetrahydrofolate N-methyltransferase | H(+) + 5-methyltetrahydrofolate(2-) + dimethyl sulfide ⇌ trimethylsulfonium + (6S)-5,6,7,8-tetrahydrofolate | intracellular | 2.1.1.19 | - | -
10-Formyltetrahydrofolate:5'-phosphoribosylglycinamide formyltransferase | H(+) + N(2)-formyl-N(1)-(5-phospho-D-ribosyl)glycinamide(2-) + (6S)-5,6,7,8-tetrahydrofolate ⇌ 10-formyltetrahydrofolate(2-) + N(1)-(5-phospho-D-ribosyl)glycinamide(1-) | intracellular | 2.1.2.2 | purN [METDI2828] or METD_RS02165 [METDI0483] or purH [METDI3299] or MetaCyc_GJA1_2761_MONOMER | -
10-Formyltetrahydrofolate:5'-phosphoribosyl-5-amino-4-imidazolecarboxamide formyltransferase | 10-formyltetrahydrofolate(2-) + 5-amino-1-(5-phospho-D-ribosyl)imidazole-4-carboxamide(2-) ⇌ 5-formamido-1-(5-phospho-D-ribosyl)imidazole-4-carboxamide(2-) + (6S)-5,6,7,8-tetrahydrofolate | intracellular | 2.1.2.3 | purH [METDI3299] or METD_RS02165 [METDI0483] or purN [METDI2828] or MetaCyc_GJA1_3229_MONOMER | -
5,10-Methylenetetrahydrofolate:glycine hydroxymethyltransferase | (6R)-5,10-methylenetetrahydrofolate + H2O + glycine ⇌ L-serine + (6S)-5,6,7,8-tetrahydrofolate | intracellular | 2.1.2.1 | glyA [METDI3959] or gcvT [METDI0992] or MetaCyc_GJA1_3881_MONOMER | -
S-aminomethyldihydrolipoylprotein:(6S)-tetrahydrofolate aminomethyltransferase (ammonia-forming) | NH4(+) + dihydrolipoylprotein + (6R)-5,10-methylenetetrahydrofolate ⇌ (6S)-5,6,7,8-tetrahydrofolate + S(8)-aminomethyldihydrolipoylprotein | intracellular | 2.1.2.10 | gcvT [METDI0992] or glyA [METDI3959] | -
R04326 | H2O + N(1)-(5-phospho-D-ribosyl)glycinamide(1-) + (6R)-5,10-methenyltetrahydrofolate ⇌ 2 H(+) + N(2)-formyl-N(1)-(5-phospho-D-ribosyl)glycinamide(2-) + (6S)-5,6,7,8-tetrahydrofolate | intracellular | 2.1.2.2 | purN [METDI2828] | -
10-Formyltetrahydrofolate:L-methionyl-tRNA N-formyltransferase | (6S)-5,6,7,8-tetrahydrofolate + N-formylmethionyl-tRNA(fMet) ⇌ 10-formyltetrahydrofolate(2-) + Met-tRNA(Met) | intracellular | 2.1.2.9 | METD_RS06655 [METDI1542] or fmt [METDI2303] | -
Formate:tetrahydrofolate ligase (ADP-forming) | ATP + formate + (6S)-5,6,7,8-tetrahydrofolate ⇌ 10-formyltetrahydrofolate(2-) + ADP + phosphate | intracellular | 3.5.4.9, 6.3.4.3 | METD_RS02165 [METDI0483] or purN [METDI2828] or purH [METDI3299] or MetaCyc_GJA1_467_MONOMER | -
5,10-Methenyltetrahydrofolate 5-hydrolase (decyclizing) | H2O + (6R)-5,10-methenyltetrahydrofolate ⇌ H(+) + 10-formyltetrahydrofolate(2-) | intracellular | 3.5.4.9, 6.3.4.3 | MetaCyc_GJA1_2424_MONOMER | -
10-Formyltetrahydrofolate amidohydrolase | H2O + 10-formyltetrahydrofolate(2-) ⇌ H(+) + formate + (6S)-5,6,7,8-tetrahydrofolate | intracellular | 3.5.1.10 | - | -
5,6,7,8-tetrahydrofolate:NAD+ oxidoreductase | 2 H(+) + 2 NADH(2-) + folate ⇌ (6S)-5,6,7,8-tetrahydrofolate + 2 NAD(+) | intracellular | 1.5.1.3 | METD_RS15335 [METDI3418] or METD_RS22365 [METDI4922] | -
5,10-methylenetetrahydrofolate:NAD+ oxidoreductase | (6R)-5,10-methylenetetrahydrofolate + NAD(+) ⇌ NADH(2-) + (6R)-5,10-methenyltetrahydrofolate | intracellular | 1.5.1.15, 1.5.1.5 | - | -
5-Formyltetrahydrofolate cyclo-ligase (ADP-forming) | H(+) + ATP + 5-Formyltetrahydrofolate ⇌ H(+) + (6R)-5,10-methenyltetrahydrofolate + ADP + phosphate | intracellular | 6.3.3.2 | METD_RS03905 [METDI0883] or METD_RS14010 [METDI3144] | -
S-Aminomethyldihydrolipoylprotein:(6S)-tetrahydrofolate aminomethyltransferase (ammonia-forming) | H2O + (6R)-5,10-methenyltetrahydrofolate ⇌ H(+) + 5-Formyltetrahydrofolate | intracellular | 2.1.2.10 | gcvT [METDI0992] | -
5,10-methylenetetrahydrofolate:NADP+ oxidoreductase | (6R)-5,10-methylenetetrahydrofolate + NADP(+) ⇌ (6R)-5,10-methenyltetrahydrofolate + NADPH | intracellular | 1.5.1.5 | MetaCyc_GJA1_2423_MONOMER | -
5,6,7,8-tetrahydrofolate:NADP+ oxidoreductase | 2 H(+) + 2 NADPH + folate ⇌ 2 NADP(+) + (6S)-5,6,7,8-tetrahydrofolate | intracellular | 1.5.1.3 | METD_RS15335 [METDI3418] or METD_RS22365 [METDI4922] | -
5,10-Methylenetetrahydrofolate:D-alanine 2-hydroxymethyltransferase | D-alanine zwitterion + (6R)-5,10-methylenetetrahydrofolate + H2O ⇌ 2-methylserine zwitterion + (6S)-5,6,7,8-tetrahydrofolate | intracellular | 2.1.2.7 | gcvT [METDI0992] or glyA [METDI3959] | -

Genes: purN, METD_RS02165, purH, MetaCyc_GJA1_2761_MONOMER, MetaCyc_GJA1_3229_MONOMER, METD_RS15340, MetaCyc_GJA1_3349_MONOMER, glyA, gcvT, MetaCyc_GJA1_3881_MONOMER, metH, MetaCyc_GJA1_2214_MONOMER, METD_RS15335, METD_RS22365, MetaCyc_GJA1_3348_MONOMER, metF, MetaCyc_GJA1_2213_MONOMER, METD_RS03905, METD_RS14010, METD_RS06655, fmt, MetaCyc_GJA1_467_MONOMER, MetaCyc_GJA1_2423_MONOMER, MetaCyc_GJA1_2424_MONOMER